One subsystem of PlantCoreMetabolism v1.3.0 (Toepfer-Lab/Anatomical_Constraints_C4), a genome-scale metabolic model of an organism or community that the file does not name: 8 reactions.

1. 1.2.1.2-RXN:NIL
   NAD + Formate -> CARBON-DIOXIDE + NADH  (plastid)

2. 1.2.1.2-RXN:NIL
   NAD + Formate -> CARBON-DIOXIDE + NADH  (mitochondrion)

3. FORMATETHFLIG-RXN:Formate--tetrahydrofolate ligase, EC 6.3.4.3
   0.4 H+ [plastid] + Formate [plastid] + Tetrahydrofolate [plastid] + 0.9 ATP [plastid] + 0.1 aATP [plastid] -> 0.2 aADP [plastid] + 0.3 aPi [cytoplasm] + 0.7 Pi [cytoplasm] + 0.8 ADP [plastid] + 10-FORMYL-THF [plastid]

4. GLYOHMETRANS-RXN:NIL, EC 2.1.2.1
   L-Serine + Tetrahydrofolate <-> Glycine + H2O + METHYLENE-THF  (cytoplasm)

5. METHYLENETHFDEHYDROG-NADP-RXN:Methylenetetrahydrofolate dehydrogenase (NADP+), EC 1.5.1.5
   NADP + METHYLENE-THF -> NADPH + 5-10-METHENYL-THF  (cytoplasm)

6. METHENYLTHFCYCLOHYDRO-RXN:Methenyltetrahydrofolate cyclohydrolase, EC 3.5.4.9
   5-10-METHENYL-THF + H2O -> H+ + 10-FORMYL-THF  (cytoplasm)

7. GLYOHMETRANS-RXN:NIL, EC 2.1.2.1
   L-Serine + Tetrahydrofolate <-> METHYLENE-THF + Glycine + H2O  (mitochondrion)

8. GLYOHMETRANS-RXN:NIL, EC 2.1.2.1
   Tetrahydrofolate + L-Serine <-> Glycine + H2O + METHYLENE-THF  (plastid)

Subsystem: purinedegradationII(anaerobic)